SRR9205807.asm1 (Gibbons-Lab/2021_microbiome_course_data): Xenobiotic tolerance
Organism: an organism or community that the file does not name
11 reactions and 3 genes.
The model file names no subsystems; reactions are grouped by the subsystem or pathway that their identifiers have in BiGG, VMH, KEGG or MetaCyc, so a group may be only a fragment of its pathway.

1. TNT nitroreductase 4 Hydroxylamino 2 6 dinitrotoluene
   H+ + 2 Nicotinamide adenine dinucleotide phosphate - reduced + 2 4 6 Trinitrotoluene => 4 Hydroxylamino 2 6 dinitrotoluene + H2O + 2 Nicotinamide adenine dinucleotide phosphate  (cytosol)
   Genes: k141_40_116

2. 2 4 6 dinitrotoluene meisenheimer dihydrideTNT derived hydroxylamines condensation
   4 Hydroxylamino 2 6 dinitrotoluene + 2 4 6 trinitrotoluene Meisenheimer dihydride complex => N N bis 3 5 dinitrotolyl amine + H2O + Nitrite  (cytosol)
   Genes: none (spontaneous)

3. N N bis 3 5 dinitrotolyl  amine extrusion pump
   N N bis 3 5 dinitrotolyl amine [cytosol] + H+ [periplasm] => N N bis 3 5 dinitrotolyl amine [extracellular space] + H+ [cytosol]
   Genes: k141_27_47 and k141_62_71

4. TNT nitroreductase 4 Hydroxylamino 2 6 dinitrotoluene
   H+ + 2 Nicotinamide adenine dinucleotide - reduced + 2 4 6 Trinitrotoluene => 4 Hydroxylamino 2 6 dinitrotoluene + H2O + 2 Nicotinamide adenine dinucleotide  (cytosol)
   Genes: k141_40_116

5. TNT nitroreductase 2 Hydroxylamino 4 6 dinitrotoluene
   H+ + 2 Nicotinamide adenine dinucleotide phosphate - reduced + 2 4 6 Trinitrotoluene => 2 Hydroxylamino 4 6 dinitrotoluene + H2O + 2 Nicotinamide adenine dinucleotide phosphate  (cytosol)
   Genes: k141_40_116

6. 2 4 6 dinitrotoluene meisenheimer dihydrideTNT derived hydroxylamines condensation
   2 Hydroxylamino 4 6 dinitrotoluene + 2 4 6 trinitrotoluene Meisenheimer dihydride complex => N 2 methyl 3 5 dinitrophenyl 4 methyl 3 5 dinitroaniline + H2O + Nitrite  (cytosol)
   Genes: none (spontaneous)

7. N  2 methyl 3 5 dinitrophenyl  4 methyl 3 5 dinitroaniline extrusion pump
   N 2 methyl 3 5 dinitrophenyl 4 methyl 3 5 dinitroaniline [cytosol] + H+ [periplasm] => N 2 methyl 3 5 dinitrophenyl 4 methyl 3 5 dinitroaniline [extracellular space] + H+ [cytosol]
   Genes: k141_27_47 and k141_62_71

8. TNT nitroreductase 2 Hydroxylamino 4 6 dinitrotoluene
   H+ + 2 Nicotinamide adenine dinucleotide - reduced + 2 4 6 Trinitrotoluene => 2 Hydroxylamino 4 6 dinitrotoluene + H2O + 2 Nicotinamide adenine dinucleotide  (cytosol)
   Genes: k141_40_116

9. TNT nitroreductase Meisenheimer monohydride complex forming
   H+ + Nicotinamide adenine dinucleotide phosphate - reduced + 2 2 4 6 Trinitrotoluene => Nicotinamide adenine dinucleotide phosphate + 2 2 4 6 Trinitrotoluene Meisenheimer monohydride complex  (cytosol)

10. TNT nitroreductase Meisenheimer dihydride complex forming
   H+ + Nicotinamide adenine dinucleotide phosphate - reduced + 2 2 4 6 Trinitrotoluene Meisenheimer monohydride complex => Nicotinamide adenine dinucleotide phosphate + 2 2 4 6 trinitrotoluene Meisenheimer dihydride complex  (cytosol)

11. 2 4 6 trinitrotoluene extrusion pump
   H+ [periplasm] + 2 4 6 Trinitrotoluene [cytosol] => H+ [cytosol] + 2 4 6 Trinitrotoluene [extracellular space]
   Genes: k141_27_47 and k141_62_71